One subsystem of Path2Models BMID000000141071, a genome-scale metabolic model of Corynebacterium efficiens (strain DSM 44549 / YS-314 / AJ 12310 / JCM 11189 / NBRC 100395): 7 reactions and 2 genes.
The model assigns no subsystems; reactions are grouped by the KEGG pathway of their KEGG reaction, so a group may be only a fragment of its pathway. Arrows are two-way because the pipeline did not curate directions.

reaction | equation | compartment | EC | gene rule | PMID
4,5:9,10-diseco-3-hydroxy-5,9,17-trioxoandrosta-1(10),2-diene-4-oate hydrolase ( (2Z,4Z)-2-hydroxyhexa-2,4-dienoate-forming) | H2O + 3-Hydroxy-5,9,17-trioxo-4,5:9,10-disecoandrosta-1(10),2-dien-4-oate ⇌ H(+) + 2-Hydroxy-cis-hex-2,4-dienoate + 9,17-dioxo-1,2,3,4,10,19-hexanorandrostan-5-oate | intracellular | 3.7.1.17 | - | -
3,4-Dihydroxy-9,10-secoandrosta-1,3,5(10)-triene-9,17-dione:oxygen 4,5-oxidoreductase (decyclizing) | H(+) + 3-Hydroxy-5,9,17-trioxo-4,5:9,10-disecoandrosta-1(10),2-dien-4-oate ⇌ 3,4-dihydroxy-9,10-secoandrosta-1,3,5(10)-triene-9,17-dione + dioxygen | intracellular | 1.13.11.25 | - | -
3-hydroxy-9,10-secoandrosta-1,3,5(10)-triene-9,17-dione,FMNH2:oxygen oxidoreductase | H(+) + H2O + 3,4-dihydroxy-9,10-secoandrosta-1,3,5(10)-triene-9,17-dione + flavin mononucleotide ⇌ FMNH2 + dioxygen + 3-hydroxy-9,10-secoandrosta-1,3,5(10)-triene-9,17-dione | intracellular | 1.14.14.12 | - | -
R09885 | 3-hydroxy-9,10-secoandrosta-1,3,5(10)-triene-9,17-dione ⇌ 9alpha-hydroxyandrosta-1,4-diene-3,17-dione | intracellular | - | - | -
androsta-1,4-diene-3,17-dione,NADH:oxygen oxidoreductase (9alpha-hydroxylating) | H2O + 9alpha-hydroxyandrosta-1,4-diene-3,17-dione + NAD(+) ⇌ H(+) + NADH(2-) + androsta-1,4-diene-3,17-dione + dioxygen | intracellular | 1.14.13.142 | MetaCyc_GJW8_684_MONOMER | -
androstenedione:acceptor Delta1-oxidoreductase | androstenedione + an oxidized electron acceptor ⇌ AH2 + androsta-1,4-diene-3,17-dione | intracellular | 1.3.99.4 | - | -
cholest-4-en-3-one,NADH:oxygen oxidoreductase (26-hydroxylating) | H2O + 3-oxocholest-4-en-26-ol + NAD(+) ⇌ H(+) + NADH(2-) + dioxygen + cholest-4-en-3-one | intracellular | 1.14.13.141 | MetaCyc_GJW8_575_MONOMER | -

Subsystem: Steroid degradation